Organism: Bos taurus
Category: Metabolic
Propagated by homology from PW036709

Summary
A triglyceride (TG, triacylglycerol, TAG, or triacylglyceride) is an ester derived from glycerol and three fatty acids. Triglycerides are the main constituents of body fat in humans and other animals, as well as vegetable fat. They are also present in the blood to enable the bidirectional transference of adipose fat and blood glucose from the liver, and are a major component of human skin oils (Wikipedia). De novo biosynthesis of triglycerides is also known as the phosphatidic acid pathway, and it is mainly associated with the liver and adipose tissue. All membrane-localized enzymes are coloured dark green in the image. First, dihydroxyacetone phosphate (or glycerone phosphate) from glycolysis is used by the cytosolic enzyme glycerol-3-phosphate dehydrogenase [NAD(+)] to synthesize sn-glycerol 3-phosphate. Second, the mitochondrial outer membrane enzyme glycerol-3-phosphate acyltransferase esterifies an acyl-group to the sn-1 position of sn-glycerol 3-phosphate to form 1-acyl-sn-glycerol 3-phosphate (lysophosphatidic acid or LPA). The next three steps are localized to the endoplasmic reticulum membrane. The enzyme 1-acyl-sn-glycerol-3-phosphate acyltransferase converts LPA into phosphatidic acid (1,2-diacyl-sn-glycerol 3-phosphate) by esterifying an acyl-group to the sn-2 position of the glycerol backbone. Next, magnesium-dependent phosphatidate phosphatase catalyzes the conversion of phosphatidic acid into diacylglycerol. Last, the enzyme diacylglycerol O-acyltransferase synthesizes triacylglycerol from diacylglycerol and a fatty acyl-CoA.

Reactions
1. NADH + Dihydroxyacetone phosphate + Hydrogen Ion => NAD + Glycerol 3-phosphate; catalysed by Glycerol-3-phosphate dehydrogenase [NAD(+)], cytoplasmic (GPD1)
2. Heneicosanoyl-CoA + Glycerol 3-phosphate => Coenzyme A + LPA(21:0/0:0); catalysed by Dihydroxyacetone phosphate acyltransferase (GNPAT)
3. Transport: LPA(21:0/0:0) [Mitochondrial Outer Membrane] => LPA(21:0/0:0) [Endoplasmic Reticulum Membrane]
4. Isohexadecanoyl-CoA + LPA(21:0/0:0) => Coenzyme A + PA(21:0/i-16:0); catalysed by 1-acyl-sn-glycerol-3-phosphate acyltransferase alpha (AGPAT1)
5. Water + PA(21:0/i-16:0) => DG(21:0/i-16:0/0:0) + Phosphate; catalysed by Lipin 1 (LPIN1)
6. Isotetracosanoyl-CoA + DG(21:0/i-16:0/0:0) => TG(21:0/i-16:0/i-24:0) + Coenzyme A; catalysed by Diacylglycerol O-acyltransferase 1 (DGAT1)

Linked pathways
Glycolysis via Dihydroxyacetone phosphate

Proteins
Glycerol-3-phosphate dehydrogenase [NAD(+)], cytoplasmic (GPD1, Q5EA88); Dihydroxyacetone phosphate acyltransferase (GNPAT, A4IF87); Lipin 1 (LPIN1, E1BPE8); Diacylglycerol O-acyltransferase 1 (DGAT1, Q8MK44); 1-acyl-sn-glycerol-3-phosphate acyltransferase alpha (AGPAT1, Q95JH2)

Metabolites
Coenzyme A; DG(21:0/i-16:0/0:0); Dihydroxyacetone phosphate; Glycerol 3-phosphate; Heneicosanoyl-CoA; Hydrogen Ion; Isohexadecanoyl-CoA; Isotetracosanoyl-CoA; LPA(21:0/0:0); NAD; NADH; PA(21:0/i-16:0); Phosphate; TG(21:0/i-16:0/i-24:0); Water

References
PMID 8944226

Pathway: De Novo Triacylglycerol Biosynthesis TG(21:0/i-16:0/i-24:0) (SMP0109731, PW110774)